One subsystem of testTissueModel (opencobra/cobratoolbox), a genome-scale metabolic model of Homo sapiens: 5 reactions and 5 genes.

reaction | equation | compartment | EC | gene rule | PMID
Carboxylesterase (cocaine) (er) | cocaine + H2O → Benzoate + ecgonine methyl ester + H+ | endoplasmic reticulum | 3.1.1.1 | CES2 | -
ecgonine methyl esterase (ER) | ecgonine methyl ester + H2O → ecgonine + H+ + Methanol | endoplasmic reticulum | 3.1.1.- | AADAC | -
Ecgonine isomerase (ER) | ecgonine ⇌ pseudoecgonine | endoplasmic reticulum | 5.1.-.- | - | -
Pseudoecgonine CoA transferase (ER) | ATP + CoA + H+ + pseudoecgonine → AMP + Pseudoecgonyl-CoA + Diphosphate | endoplasmic reticulum | - | - | -
N-Methylputrescine:oxygen oxidoreductase (deaminating) | N-Methylputrescine + O2 → 1-Methylpyrrolinium + Hydrogen peroxide + Ammonium | cytosol | 1.4.3.6 | (AOC1) or (AOC2) or (AOC3) or (AOC2) | -

Genes: CES2, AADAC, AOC1, AOC2, AOC3

Subsystem: Alkaloid biosynthesis II